Ribosome biogenesis in eukaryotes - Acidovorax carolinensis P3
KEGG pathway acis03008
Organism: Acidovorax carolinensis P3 (Prokaryotes > Bacteria > Betaproteobacteria > Acidovorax)
Projected from a reference pathway through KEGG orthologs, so not all of it need apply to this organism.
Class: Genetic Information Processing > Translation

Ribosomes are the cellular factories responsible for making proteins. In eukaryotes, ribosome biogenesis involves the production and correct assembly of four rRNAs and about 80 ribosomal proteins. It requires hundreds of factors not present in the mature particle. In the absence of these proteins, ribosome biogenesis is stalled and cell growth is terminated even under optimal growth conditions. The primary pre-rRNA transcript is assembled into the 90S pre-ribosome, which contains both 40S and 60S assembly factors. Within this complex, the pre-rRNA is cleaved. pre-60S ribosomes are subjected to several sequential processing steps in the nucleoplasm involving numerous assembly intermediates before it is exported to the cytoplasm and matured into the 60S ribosomal subunit. The pre-40S ribosome is matured to the small ribosomal subunit in the cytoplasm by cleavage.

## Genes
CBP35_04605: ribonuclease III [K03685; EC 3.1.26.3]
CBP35_04275: oligoribonuclease [K13288; EC 3.1.-.-]
